A KEGG organism pathway
Organism: Paenibacillus sophorae (Prokaryotes > Bacteria > Bacilli > Paenibacillus) (part 2 of 2)
The steps and any description are KEGG's general ones. This genome's genes are matched to them by orthology.

## Further reactions
* Acetylene <=> Ethylene. Acetylene + Reduced ferredoxin + 2 H+ + ATP + H2O <=> Ethylene + Oxidized ferredoxin + ADP + Orthophosphate (R05496, EC 1.18.6.1). Catalysed by nitrogenase delta subunit: anfG (KP014_14770); nitrogenase molybdenum-iron protein alpha chain: KP014_07515, anfD (KP014_14765), KP014_16510, KP014_17980, KP014_19365, nifD (KP014_25315); nitrogenase iron protein NifH: nifH (KP014_08680), KP014_14760, nifH (KP014_16520), nifH (KP014_25320), nifH (KP014_26830), KP014_27435; nitrogenase molybdenum-iron protein beta chain: KP014_07510, anfK (KP014_14775), KP014_16505, KP014_17975, KP014_19360, nifK (KP014_25310), KP014_27425.
* Glycolate <=> Glyoxylate. Glycolate + NADP+ <=> Glyoxylate + NADPH + H+ (R00465, EC 1.1.1.79). Catalysed by glyoxylate/hydroxypyruvate/2-ketogluconate reductase: KP014_02195, KP014_11145.
* Glycolate <=> Glyoxylate. Glycolate + NAD+ <=> Glyoxylate + NADH + H+ (R00717, EC 1.1.1.26). Catalysed by glyoxylate reductase: KP014_14925.
* Pyruvate <=> Phosphoenolpyruvate. ATP + Pyruvate <=> ADP + Phosphoenolpyruvate (R00200, EC 2.7.1.40). Catalysed by pyruvate kinase: KP014_07400, pyk (KP014_12305).
* Pyruvate <=> Acetyl-CoA. Pyruvate + CoA + NAD+ <=> Acetyl-CoA + CO2 + NADH + H+ (R00209, EC 1.2.1.104). Catalysed by pyruvate dehydrogenase E1 component subunit alpha: pdhA (KP014_19010); pyruvate dehydrogenase E1 component subunit beta: KP014_19005; dihydrolipoyl dehydrogenase: lpdA (KP014_18995), lpdA (KP014_22835), lpdA (KP014_26425); pyruvate dehydrogenase E2 component (dihydrolipoyllysine-residue acetyltransferase): KP014_19000, KP014_26430.
* Pyruvate <=> Acetyl-CoA. Acetyl-CoA + Formate <=> CoA + Pyruvate (R00212, EC 2.3.1.54). Catalysed by formate C-acetyltransferase: pflB (KP014_23215).
* (S)-3-Hydroxybutanoyl-CoA <=> Acetoacetyl-CoA. (S)-3-Hydroxybutanoyl-CoA + NADP+ <=> Acetoacetyl-CoA + NADPH + H+ (R01976, EC 1.1.1.157). Catalysed by 3-hydroxybutyryl-CoA dehydrogenase: KP014_22090.
* L-Glutamate <=> L-Glutamine. 2 L-Glutamate + NADP+ <=> L-Glutamine + 2-Oxoglutarate + NADPH + H+ (R00114, EC 1.4.1.13). Catalysed by glutamate synthase (NADPH) large chain: gltB; glutamate synthase (NADPH) small chain: KP014_04810, KP014_18980.
* 2-Oxoglutarate <=> Succinyl-CoA. 2-Oxoglutarate + CoA + NAD+ <=> Succinyl-CoA + CO2 + NADH + H+ (R08549, EC 1.2.1.105). Catalysed by 2-oxoglutarate dehydrogenase E1 component: KP014_04980; dihydrolipoyl dehydrogenase: lpdA; 2-oxoglutarate dehydrogenase E2 component (dihydrolipoamide succinyltransferase): odhB (KP014_04975).
* L-Glutamate <=> L-Glutamyl-tRNA(Glu). tRNA(Glu) + L-Glutamate + ATP <=> L-Glutamyl-tRNA(Glu) + Diphosphate + AMP (R05578, EC 6.1.1.17). Catalysed by glutamyl-tRNA synthetase: gluQRS (KP014_16830).
* L-Glutamyl-tRNA(Glu) <=> (S)-4-Amino-5-oxopentanoate. L-Glutamyl-tRNA(Glu) + NADPH + H+ <=> (S)-4-Amino-5-oxopentanoate + tRNA(Glu) + NADP+ (R04109, EC 1.2.1.70). Catalysed by glutamyl-tRNA reductase: hemA (KP014_25030).
* (S)-4-Amino-5-oxopentanoate <=> 5-Aminolevulinate. 5-Aminolevulinate <=> (S)-4-Amino-5-oxopentanoate (R02272, EC 5.4.3.8). Catalysed by glutamate-1-semialdehyde 2,1-aminomutase: KP014_06505, hemL (KP014_24990).
* 5-Aminolevulinate <=> Porphobilinogen. 2 5-Aminolevulinate <=> Porphobilinogen + 2 H2O (R00036, EC 4.2.1.24). Catalysed by porphobilinogen synthase: hemB (KP014_24995).
* Porphobilinogen <=> Hydroxymethylbilane. 4 Porphobilinogen + H2O <=> Hydroxymethylbilane + 4 Ammonia (R00084, EC 2.5.1.61). Catalysed by hydroxymethylbilane synthase: hemC (KP014_25015).
* Hydroxymethylbilane <=> Uroporphyrinogen III. Hydroxymethylbilane <=> Uroporphyrinogen III + H2O (R03165, EC 4.2.1.75). Catalysed by uroporphyrinogen-III synthase: KP014_01325; uroporphyrinogen III methyltransferase / synthase: cobA (KP014_25010).
* Uroporphyrinogen III <=> Precorrin 2. 2 S-Adenosyl-L-methionine + Uroporphyrinogen III <=> 2 S-Adenosyl-L-homocysteine + Precorrin 2 (R03194, EC 2.1.1.107). Catalysed by uroporphyrin-III C-methyltransferase: cobA (KP014_16635); uroporphyrinogen III methyltransferase / synthase: cobA.
* 3-Phospho-D-glycerate <=> 3-Phosphonooxypyruvate. 3-Phospho-D-glycerate + NAD+ <=> 3-Phosphonooxypyruvate + NADH + H+ (R01513, EC 1.1.1.95). Catalysed by D-3-phosphoglycerate dehydrogenase / 2-oxoglutarate reductase: serA (KP014_22480), KP014_25860.
* Glycerone phosphate <=> Methylglyoxal. Glycerone phosphate <=> Methylglyoxal + Orthophosphate (R01016, EC 4.2.3.3). Catalysed by methylglyoxal synthase: mgsA (KP014_22165).
* D-Ribose 5-phosphate <=> 5-Phospho-alpha-D-ribose 1-diphosphate. ATP + D-Ribose 5-phosphate <=> AMP + 5-Phospho-alpha-D-ribose 1-diphosphate (R01049, EC 2.7.6.1). Catalysed by ribose-phosphate pyrophosphokinase: KP014_03445, KP014_04055.
* L-Serine <=> O-Acetyl-L-serine. L-Serine + Acetyl-CoA <=> O-Acetyl-L-serine + CoA (R00586, EC 2.3.1.30). Catalysed by serine O-acetyltransferase: cysE (KP014_00295), KP014_06445.
* Hydrogen sulfide + O-Acetyl-L-serine <=> Acetate + L-Cysteine. O-Acetyl-L-serine + Hydrogen sulfide <=> L-Cysteine + Acetate (R00897, EC 2.5.1.47). Catalysed by cysteine synthase: cysK (KP014_03585), cysK (KP014_09305), cysK (KP014_15095), cysK (KP014_16500).
* L-Serine <=> 5,10-Methylenetetrahydromethanopterin. L-Serine + 5,6,7,8-Tetrahydromethanopterin <=> 5,10-Methylenetetrahydromethanopterin + Glycine + H2O (R09099, EC 2.1.2.1). Catalysed by glycine hydroxymethyltransferase: KP014_01095.
* 2-Phospho-D-glycerate <=> 3-Phospho-D-glycerate (R01518, EC 5.4.2.11, 5.4.2.12). Catalysed by 2,3-bisphosphoglycerate-dependent phosphoglycerate mutase: gpmA (KP014_25800); 2,3-bisphosphoglycerate-independent phosphoglycerate mutase: gpmI (KP014_04155); 2,3-bisphosphoglycerate-dependent phosphoglycerate mutase: KP014_12720.
* alpha-D-Glucose 6-phosphate <=> beta-D-Fructose 6-phosphate (R02740, EC 5.3.1.9). Catalysed by glucose-6-phosphate isomerase: KP014_09955.
* 4-Hydroxybenzoate <=> Phenol. 4-Hydroxybenzoate <=> Phenol + CO2 (R01238, EC 4.1.1.61). Catalysed by flavin prenyltransferase: KP014_22330; 4-hydroxybenzoate decarboxylase subunit C: KP014_26260.
* Formate <=> CO2. Formate + NAD+ <=> H+ + CO2 + NADH (R00519, EC 1.17.1.9). Catalysed by formate dehydrogenase subunit gamma: KP014_26675.
* D-Gluconic acid <=> 6-Phospho-D-gluconate. ATP + D-Gluconic acid <=> ADP + 6-Phospho-D-gluconate (R01737, EC 2.7.1.12). Catalysed by gluconokinase: KP014_01170, gntK (KP014_03990).
* D-Gluconic acid <=> 2-Keto-D-gluconic acid. D-Gluconic acid + NADP+ <=> 2-Keto-D-gluconic acid + NADPH + H+ (R01739, EC 1.1.1.215). Catalysed by glyoxylate/hydroxypyruvate/2-ketogluconate reductase: KP014_02195, KP014_11145.
* 2-Dehydro-3-deoxy-D-gluconate <=> (4S)-4,6-Dihydroxy-2,5-dioxohexanoate. 2-Dehydro-3-deoxy-D-gluconate + NAD+ <=> (4S)-4,6-Dihydroxy-2,5-dioxohexanoate + NADH + H+ (R01542, EC 1.1.1.127). Catalysed by 2-dehydro-3-deoxy-D-gluconate 5-dehydrogenase: kduD (KP014_14920).
* L-Aspartate 4-semialdehyde <=> (2S,4S)-4-Hydroxy-2,3,4,5-tetrahydrodipicolinate. L-Aspartate 4-semialdehyde + Pyruvate <=> (2S,4S)-4-Hydroxy-2,3,4,5-tetrahydrodipicolinate + H2O (R10147, EC 4.3.3.7). Catalysed by 4-hydroxy-tetrahydrodipicolinate synthase: dapA (KP014_19545), dapA (KP014_22680), KP014_27620.
* 5-Hydroxyisourate <=> 5-Hydroxy-2-oxo-4-ureido-2,5-dihydro-1H-imidazole-5-carboxylate. 5-Hydroxyisourate + H2O <=> 5-Hydroxy-2-oxo-4-ureido-2,5-dihydro-1H-imidazole-5-carboxylate (R06601, EC 3.5.2.17). Catalysed by 5-hydroxyisourate hydrolase: uraH (KP014_10570).
* (S)-Allantoin <=> Allantoate. (S)-Allantoin + H2O <=> Allantoate (R02425, EC 3.5.2.5). Catalysed by allantoinase: KP014_10575, KP014_11445.
* Ammonia <=> L-Glutamine. ATP + L-Glutamate + Ammonia <=> ADP + Orthophosphate + L-Glutamine (R00253, EC 6.3.1.2). Catalysed by glutamine synthetase: glnA (KP014_11950), glnA (KP014_19145).
* Allantoate <=> (S)-Ureidoglycine. Allantoate + H2O <=> (S)-Ureidoglycine + Ammonia + CO2 (R02423, EC 3.5.3.9). Catalysed by allantoate deiminase: allC (KP014_10580).
* Urate <=> 5-Hydroxyisourate. Urate + NADH + H+ + Oxygen <=> 5-Hydroxyisourate + NAD+ + H2O (R09514, EC 1.14.13.113). Catalysed by FAD-dependent urate hydroxylase: KP014_12880.
* Acrylic acid <=> Acrylamide. Acrylic acid + Ammonia <=> Acrylamide + H2O (R05551, EC 3.5.1.4). Catalysed by amidase: KP014_02640, KP014_07070, KP014_07980, KP014_10120, KP014_10510.
* 3'-Phosphoadenylyl sulfate <=> Adenylyl sulfate. 3'-Phosphoadenylyl sulfate + H2O <=> Adenylyl sulfate + Orthophosphate (R00508, EC 3.1.3.7). Catalysed by bifunctional oligoribonuclease and PAP phosphatase NrnA: KP014_19600.
* O-Succinyl-L-homoserine + Hydrogen sulfide <=> L-Homocysteine + Succinate (R01288, EC 2.5.1.48). Catalysed by cystathionine gamma-synthase: KP014_11875.
* Nitrogen <=> Ammonia. 16 ATP + Nitrogen + 8 Reduced ferredoxin + 8 H+ + 16 H2O <=> 16 Orthophosphate + 16 ADP + 8 Oxidized ferredoxin + 2 Ammonia + Hydrogen (R05185, EC 1.18.6.1). Catalysed by nitrogenase delta subunit: anfG; nitrogenase molybdenum-iron protein alpha chain: KP014_07515, anfD, KP014_16510, KP014_17980, KP014_19365, nifD; nitrogenase iron protein NifH: nifH, KP014_14760, KP014_27435; nitrogenase molybdenum-iron protein beta chain: KP014_07510, anfK, KP014_16505, KP014_17975, KP014_19360, nifK, KP014_27425.
* Thiosulfate <=> Sulfite. Thiosulfate + Cyanide ion <=> Sulfite + Thiocyanate (R01931, EC 2.8.1.1). Catalysed by thiosulfate/3-mercaptopyruvate sulfurtransferase: KP014_16595.
* D-Glucose 1-phosphate <=> UDP-glucose. UTP + D-Glucose 1-phosphate <=> Diphosphate + UDP-glucose (R00289, EC 2.7.7.9). Catalysed by UTP--glucose-1-phosphate uridylyltransferase: galU (KP014_00565), galU (KP014_08250).
* UDP-glucose <=> UDP-glucuronate. UDP-glucose + H2O + 2 NAD+ <=> UDP-glucuronate + 2 NADH + 2 H+ (R00286, EC 1.1.1.22). Catalysed by UDPglucose 6-dehydrogenase: KP014_08300, KP014_25040.
* Ethanol <=> Acetaldehyde. Ethanol + NADP+ <=> Acetaldehyde + NADPH + H+ (R00746, EC 1.1.1.2). Catalysed by alcohol dehydrogenase (NADP+): KP014_05715, KP014_17595.
* Ethanol <=> Acetaldehyde. Ethanol + NAD+ <=> Acetaldehyde + NADH + H+ (R00754, EC 1.1.1.1). Catalysed by alcohol dehydrogenase: KP014_26905; acetaldehyde dehydrogenase / alcohol dehydrogenase: adhE; alcohol dehydrogenase: yiaY (KP014_16485).
* D-Fructose 1-phosphate <=> Glycerone phosphate. D-Fructose 1-phosphate <=> Glycerone phosphate + D-Glyceraldehyde (R02568, EC 4.1.2.13). Catalysed by fructose-bisphosphate aldolase, class II: fba.
* alpha-D-Glucose <=> beta-D-Glucose (R01602, EC 5.1.3.3). Catalysed by aldose 1-epimerase: KP014_16080, KP014_26345.
* beta-D-Glucose <=> beta-D-Glucose 6-phosphate. ATP + beta-D-Glucose <=> ADP + beta-D-Glucose 6-phosphate (R01600, EC 2.7.1.2). Catalysed by glucokinase: KP014_04085.
* alpha-D-Glucose <=> alpha-D-Glucose 6-phosphate. ATP + alpha-D-Glucose <=> ADP + alpha-D-Glucose 6-phosphate (R01786, EC 2.7.1.2). Catalysed by glucokinase: KP014_04085.
* D-Glucose 1-phosphate <=> alpha-D-Glucose 6-phosphate (R00959, EC 5.4.2.2). Catalysed by phosphoglucomutase: KP014_00980.
* Butanal <=> Butanoyl-CoA. Butanal + CoA + NAD+ <=> Butanoyl-CoA + NADH + H+ (R01172, EC 1.2.1.10). Catalysed by acetaldehyde dehydrogenase / alcohol dehydrogenase: adhE.
* myo-Inositol <=> 2,4,6/3,5-Pentahydroxycyclohexanone. myo-Inositol + NAD+ <=> 2,4,6/3,5-Pentahydroxycyclohexanone + NADH + H+ (R01183, EC 1.1.1.18). Catalysed by myo-inositol 2-dehydrogenase / D-chiro-inositol 1-dehydrogenase: KP014_01400.
* 5-Deoxy-D-glucuronate <=> 2-Deoxy-5-keto-D-gluconic acid (R08503, EC 5.3.1.30). Catalysed by 5-deoxy-glucuronate isomerase: KP014_14900.
* L-Homoserine <=> O-Phospho-L-homoserine. ATP + L-Homoserine <=> ADP + O-Phospho-L-homoserine (R01771, EC 2.7.1.39). Catalysed by homoserine kinase: KP014_24795.
* O-Phospho-L-homoserine <=> L-Threonine. O-Phospho-L-homoserine + H2O <=> L-Threonine + Orthophosphate (R01466, EC 4.2.3.1). Catalysed by threonine synthase: KP014_07905.
* L-Homoserine <=> L-Aspartate 4-semialdehyde. L-Homoserine + NAD+ <=> L-Aspartate 4-semialdehyde + NADH + H+ (R01773, EC 1.1.1.3). Catalysed by homoserine dehydrogenase: KP014_24800.
* L-Homoserine <=> L-Aspartate 4-semialdehyde. L-Homoserine + NADP+ <=> L-Aspartate 4-semialdehyde + NADPH + H+ (R01775, EC 1.1.1.3). Catalysed by homoserine dehydrogenase: KP014_24800.
* L-Homoserine <=> O-Succinyl-L-homoserine. Succinyl-CoA + L-Homoserine <=> CoA + O-Succinyl-L-homoserine (R01777, EC 2.3.1.46). Catalysed by homoserine O-succinyltransferase/O-acetyltransferase: metA (KP014_11870).
* (S)-Lactate <=> Pyruvate. (S)-Lactate + NAD+ <=> Pyruvate + NADH + H+ (R00703, EC 1.1.1.27). Catalysed by L-lactate dehydrogenase: KP014_05130, KP014_18590.
* 4-Hydroxyphenylacetate <=> 3,4-Dihydroxyphenylacetate. 4-Hydroxyphenylacetate + Oxygen + NADH + H+ <=> 3,4-Dihydroxyphenylacetate + NAD+ + H2O (R02698, EC 1.14.14.9). Catalysed by 4-hydroxyphenylacetate 3-monooxygenase: KP014_04835.
* N-Succinyl-LL-2,6-diaminoheptanedioate <=> LL-2,6-Diaminoheptanedioate. N-Succinyl-LL-2,6-diaminoheptanedioate + H2O <=> Succinate + LL-2,6-Diaminoheptanedioate (R02734, EC 3.5.1.18). Catalysed by succinyl-diaminopimelate desuccinylase: KP014_04585.
* LL-2,6-Diaminoheptanedioate <=> meso-2,6-Diaminoheptanedioate (R02735, EC 5.1.1.7). Catalysed by diaminopimelate epimerase: dapF (KP014_15905).
* meso-2,6-Diaminoheptanedioate <=> L-Lysine. meso-2,6-Diaminoheptanedioate <=> L-Lysine + CO2 (R00451, EC 4.1.1.20). Catalysed by diaminopimelate decarboxylase: lysA (KP014_14035), lysA (KP014_22615).
* D-Fructose <=> D-Fructose 1-phosphate. Protein N(pi)-phospho-L-histidine + D-Fructose <=> Protein histidine + D-Fructose 1-phosphate (R03232, EC 2.7.1.202). Catalysed by fructose PTS system EIIBC or EIIC component: KP014_09190, KP014_21690.
* 2-Carboxy-2,5-dihydro-5-oxofuran-2-acetate <=> 2-Oxo-2,3-dihydrofuran-5-acetate. 2-Carboxy-2,5-dihydro-5-oxofuran-2-acetate <=> 2-Oxo-2,3-dihydrofuran-5-acetate + CO2 (R03470, EC 4.1.1.44). Catalysed by 4-carboxymuconolactone decarboxylase: KP014_05725, KP014_07045, KP014_13270, KP014_17490, KP014_23885.
* D-Allose 6-phosphate <=> D-Allulose 6-phosphate (R09030, EC 5.3.1.6). Catalysed by ribose 5-phosphate isomerase B: KP014_09145.
* O-Phospho-L-serine <=> 3-Phosphonooxypyruvate. O-Phospho-L-serine + 2-Oxoglutarate <=> 3-Phosphonooxypyruvate + L-Glutamate (R04173, EC 2.6.1.52). Catalysed by phosphoserine aminotransferase: serC (KP014_11955).
* 2,3,4,5-Tetrahydrodipicolinate <=> (2S,4S)-4-Hydroxy-2,3,4,5-tetrahydrodipicolinate. 2,3,4,5-Tetrahydrodipicolinate + NAD+ + H2O <=> (2S,4S)-4-Hydroxy-2,3,4,5-tetrahydrodipicolinate + NADH + H+ (R04198, EC 1.17.1.8). Catalysed by 4-hydroxy-tetrahydrodipicolinate reductase: dapB (KP014_22170).
* 2,3,4,5-Tetrahydrodipicolinate <=> (2S,4S)-4-Hydroxy-2,3,4,5-tetrahydrodipicolinate. 2,3,4,5-Tetrahydrodipicolinate + NADP+ + H2O <=> (2S,4S)-4-Hydroxy-2,3,4,5-tetrahydrodipicolinate + NADPH + H+ (R04199, EC 1.17.1.8). Catalysed by 4-hydroxy-tetrahydrodipicolinate reductase: dapB.
* N-Succinyl-LL-2,6-diaminoheptanedioate <=> N-Succinyl-2-L-amino-6-oxoheptanedioate. N-Succinyl-LL-2,6-diaminoheptanedioate + 2-Oxoglutarate <=> N-Succinyl-2-L-amino-6-oxoheptanedioate + L-Glutamate (R04475, EC 2.6.1.17). Catalysed by acetylornithine/N-succinyldiaminopimelate aminotransferase: KP014_00780.
* Chloroacetaldehyde <=> Chloroacetic acid. Chloroacetaldehyde + NAD+ + H2O <=> Chloroacetic acid + NADH + H+ (R05286, EC 1.2.1.3). Catalysed by aldehyde dehydrogenase (NAD+): KP014_04970.
* Chloroacetic acid <=> Glycolate. Chloroacetic acid + H2O <=> Glycolate + Hydrochloric acid (R05287, EC 3.8.1.2). Catalysed by 2-haloacid dehalogenase: KP014_08145.
* trans-3-Chloro-2-propene-1-ol <=> trans-3-Chloroallyl aldehyde. trans-3-Chloro-2-propene-1-ol + NAD+ <=> trans-3-Chloroallyl aldehyde + NADH + H+ (R05233, EC 1.1.1.1). Catalysed by alcohol dehydrogenase: KP014_26905; acetaldehyde dehydrogenase / alcohol dehydrogenase: adhE; alcohol dehydrogenase: yiaY.
* trans-3-Chloroallyl aldehyde <=> trans-3-Chloroacrylic acid. trans-3-Chloroallyl aldehyde + H2O <=> trans-3-Chloroacrylic acid + 2 H+ (R05237, EC 1.2.1.3). Catalysed by aldehyde dehydrogenase (NAD+): KP014_04970.
* cis-3-Chloro-2-propene-1-ol <=> cis-3-Chloroallyl aldehyde. cis-3-Chloro-2-propene-1-ol + NAD+ <=> cis-3-Chloroallyl aldehyde + NADH + H+ (R05234, EC 1.1.1.1). Catalysed by alcohol dehydrogenase: KP014_26905; acetaldehyde dehydrogenase / alcohol dehydrogenase: adhE; alcohol dehydrogenase: yiaY.
* cis-3-Chloroallyl aldehyde <=> cis-3-Chloroacrylic acid. cis-3-Chloroallyl aldehyde + H2O <=> cis-3-Chloroacrylic acid + 2 H+ (R05238, EC 1.2.1.3). Catalysed by aldehyde dehydrogenase (NAD+): KP014_04970.
* 1-Hydroxymethylnaphthalene <=> 1-Naphthaldehyde. 1-Hydroxymethylnaphthalene + NAD+ <=> 1-Naphthaldehyde + NADH + H+ (R06917, EC 1.1.1.1). Catalysed by alcohol dehydrogenase: KP014_26905; acetaldehyde dehydrogenase / alcohol dehydrogenase: adhE; alcohol dehydrogenase: yiaY.
* (2-Naphthyl)methanol <=> 2-Naphthaldehyde. (2-Naphthyl)methanol + NAD+ <=> 2-Naphthaldehyde + NADH + H+ (R06927, EC 1.1.1.1). Catalysed by alcohol dehydrogenase: KP014_26905; acetaldehyde dehydrogenase / alcohol dehydrogenase: adhE; alcohol dehydrogenase: yiaY.
* 2-Phenylacetamide <=> Phenylacetic acid. 2-Phenylacetamide + H2O <=> Phenylacetic acid + Ammonia (R02540, EC 3.5.1.4). Catalysed by amidase: KP014_02640, KP014_07070, KP014_07980, KP014_10120, KP014_10510.
* Benzamide <=> Benzoate. Benzamide + H2O <=> Benzoate + Ammonia (R05590, EC 3.5.1.4). Catalysed by amidase: KP014_02640, KP014_07070, KP014_07980, KP014_10120, KP014_10510.
* 2,4-Diamino-6-nitrotoluene <=> 2,4-Diamino-6-hydroxylaminotoluene (R08034, EC 1.12.99.6, 1.2.7.1, 1.2.7.4). Catalysed by pyruvate ferredoxin oxidoreductase alpha subunit: KP014_19380; pyruvate ferredoxin oxidoreductase gamma subunit: KP014_19385; anaerobic carbon-monoxide dehydrogenase catalytic subunit: cooS; hydrogenase large subunit: KP014_23610; hydrogenase small subunit: KP014_23615, KP014_23620.
* Gallate <=> 1,2,3-Trihydroxybenzene. Gallate <=> 1,2,3-Trihydroxybenzene + CO2 (R03247, EC 4.1.1.59). Catalysed by gallate decarboxylase subunit D: KP014_18815.
* 1D-chiro-Inositol <=> 1-Keto-D-chiro-inositol. 1D-chiro-Inositol + NAD+ <=> 1-Keto-D-chiro-inositol + NADH + H+ (R09951, EC 1.1.1.369). Catalysed by myo-inositol 2-dehydrogenase / D-chiro-inositol 1-dehydrogenase: KP014_01400.
* scyllo-Inositol <=> 2,4,6/3,5-Pentahydroxycyclohexanone. scyllo-Inositol + NADP+ <=> 2,4,6/3,5-Pentahydroxycyclohexanone + NADPH + H+ (R09954, EC 1.1.1.-). Catalysed by scyllo-inositol 2-dehydrogenase (NADP+): KP014_07910.
* Methanesulfonic acid <=> Sulfite. Methanesulfonic acid + Reduced FMN + Oxygen <=> FMN + Sulfite + H2O + Formaldehyde (R10206, EC 1.14.14.34, 1.14.14.5). Catalysed by FMN reductase: ssuE (KP014_05275); alkanesulfonate monooxygenase: KP014_14595.
* Oxamate <=> Ammonia + Oxalate. Oxamate + H2O <=> Oxalate + Ammonia (R11617, EC 3.5.1.126). Catalysed by oxamate amidohydrolase: ggt (KP014_10505).

## Other genes on the map
* KP014_22375: (2Fe-2S)-binding protein [K04755]

This pathway is Microbial metabolism in diverse environments - Paenibacillus sophorae.
KEGG pathway psop01120

## Modules complete in this genome
* Formaldehyde assimilation, ribulose monophosphate pathway (M00345)
* Pentose phosphate pathway (Pentose phosphate cycle) (M00004)
* Pentose phosphate pathway, oxidative phase, glucose-6P => ribulose-5P (M00006)
* Pentose phosphate pathway, non-oxidative phase, fructose-6P => ribose-5P (M00007)
* Phosphate acetyltransferase-acetate kinase pathway, acetyl-CoA => acetate (M00579)
* Pentose phosphate pathway, archaea, fructose-6P => ribose-5P (M00580)
* Nitrogen fixation, nitrogen => ammonia (M00175)
